Lysine metabolism in Streptococcus agalactiae GB00614
Subsystem of AGORA2 Streptococcus agalactiae GB00614, a genome-scale metabolic model of Streptococcus agalactiae GB00614, version 2.01. It holds 6 reactions and 6 genes.

- N2-Acetyl-L-aminoadipyl-delta-phosphate + NADPH → N2-Acetyl-L-aminoadipate semialdehyde + NADP+ + phosphate in the cytosol. Lysine biosynthesis AAA pathway 2/AcetylCoA to Lysine, encoded by WP_000542448.1 or SAG0333_RS111785.
- 2-Oxoglutarate + N6-Acetyl-LL-2,6-diaminoheptanedioate ⇌ N Acetyl L 2 amino 6 oxopimelate + L-glutamate in the cytosol. Acetyl-L,L-diaminopimelate aminotransferase (EC 2.6.1.-), encoded by 1154924.3.1675.peg or 1154924.3.1676.peg.
- H2O + Lysopine + NADP+ ⇌ H+ + L-lysine + NADPH + Pyruvate in the cytosol. N2-(D-1-carboxylethyl)-L-lysine:NADP+ oxidoreductase (L-lysine-forming), encoded by SAG0333_RS116625 or WP_001865901.1.
- L-Aspartate 4-semialdehyde + Pyruvate → 2,3-Dihydrodipicolinate + 2 H2O + H+ in the cytosol. dihydrodipicolinate synthase (EC 4.3.3.7), no gene assigned.
- 2,3-Dihydrodipicolinate + H+ + NADPH → NADP+ + 2,3,4,5-Tetrahydrodipicolinate in the cytosol. dihydrodipicolinate reductase (NADPH) (EC 1.3.1.26), no gene assigned.
- H2O + H+ + 2,3,4,5-Tetrahydrodipicolinate → L-2-Amino-6-oxopimelate in the cytosol. 2,3,4,5-Tetrahydrodipicolinate conversion to L-2-Amino-6-oxopimelate (spontaneous), no gene assigned.

Genes: WP_000542448.1, SAG0333_RS111785, 1154924.3.1675.peg, 1154924.3.1676.peg, SAG0333_RS116625, WP_001865901.1